One subsystem of metaCyc (sthiele/pyasp), a genome-scale metabolic model of an organism or community that the file does not name: 4 reactions.
The model file names no subsystems; reactions are grouped by the subsystem or pathway that their identifiers have in BiGG, VMH, KEGG or MetaCyc, so a group may be only a fragment of its pathway.

1. RXN-11358
   gibberellin A9: C19H23O4 + S-adenosyl-L-methionine: C15H23N6O5S <=> gibberellin A9 methyl ester: C20H26O4 + S-adenosyl-L-homocysteine: C14H20N6O5S  (CCO-CYTOSOL)

2. RXN-11359
   gibberellin A4: C19H23O5 + S-adenosyl-L-methionine: C15H23N6O5S <=> gibberellin A4 methyl ester: C20H26O5 + S-adenosyl-L-homocysteine: C14H20N6O5S  (CCO-CYTOSOL)

3. RXN-11360
   gibberellin A20: C19H23O5 + S-adenosyl-L-methionine: C15H23N6O5S <=> gibberellin A20 methyl ester: C20H26O5 + S-adenosyl-L-homocysteine: C14H20N6O5S  (CCO-CYTOSOL)

4. RXN-11384
   GA34: C19H23O6 + S-adenosyl-L-methionine: C15H23N6O5S <=> gibberellin A34 methyl ester: C20H26O6 + S-adenosyl-L-homocysteine: C14H20N6O5S  (CCO-CYTOSOL)

Subsystem: gibberellin inactivation II (methylation)